Gut microbiome atlas model msp_0527: Fructose and mannose metabolism
Organism: [Clostridium] sp. CAG:307 (metagenomic species pangenome msp_0527)
5 reactions.
The model file names no subsystems; reactions are grouped by the subsystem or pathway that their identifiers have in BiGG, VMH, KEGG or MetaCyc, so a group may be only a fragment of its pathway.

1. GTP:alpha-D-mannose-1-phosphate guanylyltransferase, EC 2.7.7.13
   GTP + D-Mannose1-phosphate <-> PPi + GDP-mannose  (cytosol)

2. GDPmannose 4,6-hydro-lyase, EC 4.2.1.47
   GDP-mannose -> H2O + GDP-4-dehydro-D-rhamnose  (cytosol)

3. D-Fructose 1-phosphate D-glyceraldehyde-3-phosphate-lyase, EC 4.1.2.13
   D-fructose-1-phosphate -> Glycerone-phosphate + D-Glyceraldehyde  (cytosol)

4. ATP:D-glyceraldehyde 3-phosphotransferase, EC 2.7.1.28
   ATP + D-Glyceraldehyde -> ADP + Glyceraldehyde3-phosphate  (cytosol)

5. Protein-N(pai)-phosphohistidine:sugar N(pai)-phosphotransferase, EC 2.7.1.69
   H+ + Sorbitol + Protein N-pros-phosphohistidine -> Sorbitol 6-phosphate + Protein histidine  (cytosol)